De Novo Triacylglycerol Biosynthesis TG(8:0/13:0/i-12:0) (SMP0037190, PW038093)

Organism: Homo sapiens
Category: Metabolic

Description
A triglyceride (TG, triacylglycerol, TAG, or triacylglyceride) is an ester derived from glycerol and three fatty acids. Triglycerides are the main constituents of body fat in humans and other animals, as well as vegetable fat. They are also present in the blood to enable the bidirectional transference of adipose fat and blood glucose from the liver, and are a major component of human skin oils. (Wikipedia) De novo biosynthesis of triglycerides is also known as the phosphatidic acid pathway, and it is mainly associated with the liver and adipose tissue. All membrane-localized enzymes are coloured dark green in the image. First, dihydroxyacetone phosphate (or glycerone phosphate) from glycolysis is used by the cytosolic enzyme glycerol-3-phosphate dehydrogenase [NAD(+)] to synthesize sn-glycerol 3-phosphate. Second, the mitochondrial outer membrane enzyme glycerol-3-phosphate acyltransferase esterifies an acyl-group to the sn-1 position of sn-glycerol 3-phosphate to form 1-acyl-sn-glycerol 3-phosphate (lysophosphatidic acid or LPA). The next three steps are localized to the endoplasmic reticulum membrane. The enzyme 1-acyl-sn-glycerol-3-phosphate acyltransferase converts LPA into phosphatidic acid (1,2-diacyl-sn-glycerol 3-phosphate) by esterifying an acyl-group to the sn-2 position of the glycerol backbone. Next, magnesium-dependent phosphatidate phosphatase catalyzes the conversion of phosphatidic acid into diacylglycerol. Last, the enzyme diacylglycerol O-acyltransferase synthesizes triacylglycerol from diacylglycerol and a fatty acyl-CoA.

Reactions
1. NADH + Dihydroxyacetone phosphate + Hydrogen Ion => NAD + Glycerol 3-phosphate; catalysed by Glycerol-3-phosphate dehydrogenase [NAD(+)], cytoplasmic (GPD1)
2. Octanoyl-CoA + Glycerol 3-phosphate => Coenzyme A + LPA(8:0/0:0); catalysed by Glycerol-3-phosphate acyltransferase 1, mitochondrial (GPAM)
3. LPA(8:0/0:0) + Tridecanoyl-CoA => Coenzyme A + PA(8:0/13:0); catalysed by 1-acyl-sn-glycerol-3-phosphate acyltransferase alpha (AGPAT1)
4. Water + PA(8:0/13:0) => DG(8:0/13:0/0:0) + Phosphate; catalysed by Phosphatidate phosphatase LPIN1 (LPIN1)
5. DG(8:0/13:0/0:0) + Isododecanoyl-CoA => Coenzyme A + TG(8:0/13:0/i-12:0); catalysed by Diacylglycerol O-acyltransferase 1 (DGAT1)

Linked pathways
Glycolysis via Dihydroxyacetone phosphate

Proteins
Glycerol-3-phosphate acyltransferase 1, mitochondrial (GPAM, Q9HCL2); Glycerol-3-phosphate dehydrogenase [NAD(+)], cytoplasmic (GPD1, P21695); 1-acyl-sn-glycerol-3-phosphate acyltransferase alpha (AGPAT1, Q99943); Diacylglycerol O-acyltransferase 1 (DGAT1, O75907); Phosphatidate phosphatase LPIN1 (LPIN1, Q14693)

Metabolites
Coenzyme A; DG(8:0/13:0/0:0); Dihydroxyacetone phosphate; Glycerol 3-phosphate; Hydrogen Ion; Isododecanoyl-CoA; LPA(8:0/0:0); NAD; NADH; Octanoyl-CoA; PA(8:0/13:0); Phosphate; TG(8:0/13:0/i-12:0); Tridecanoyl-CoA; Water

References
PMID 18238778, PMID 21873652, PMID 16214399, PMID 8944226, PMID 24549054, PMID 7772607, PMID 14702039, PMID 17974005